AGORA2 Escherichia coli DEC8E, a genome-scale metabolic model of Escherichia coli DEC8E: subsystems with one or two reactions

Toluene degradation
- (Hydroxymethylphenyl)succinyl-CoA + NAD+ <-> Benzoylsuccinyl-CoA + H+ + NADH in the cytosol. (3S)-3-Hydroxyacyl-CoA:NAD+ oxidoreductase, encoded by BE87_RS09845 or BE87_RS23405.
- 4-Methylmuconolactone <-> 3-Methylmuconolactone in the cytosol. 4-Carboxymethyl-4-methylbut-2-en-1,4-olide methylmutase, encoded by WP_001295318.1.

Carbon fixation pathways in prokaryotes
- 3-hydroxypropanoyl-CoA(4-) <-> H2O + acryloyl-CoA(4-) in the cytosol. 3-Hydroxypropionyl-CoA hydro-lyase, encoded by (BE87_RS23405 or BE87_RS09845) or (WP_001069467.1 or BE87_RS12910).

Glycine, serine and threonine metabolism
- 2-Aminobut-2-enoate + H2O <-> 2-Oxobutanoate + Ammonium in the cytosol. 2-Aminobut-2-enoate aminohydrolase (spontaneous), encoded by BE87_RS12420.

Ether lipid metabolism
- Acyl coenzyme A + 1-Alkenylglycerophosphocholine <-> Choline plasmalogen + CoA + H+ in the cytosol. Acyl-CoA:1-O-alk-1-enyl-glycero-3-phosphocholine 2-O-acyltransferase, encoded by WP_001214183.1.

Atrazine degradation
- Biuret + H2O <-> Allophanate + Ammonium in the cytosol. biuret amidohydrolase, encoded by BE87_RS05105 or WP_000114986.1.
- Biuret + H2O + H+ <-> CO2 + Ammonium + Urea in the cytosol. Biuret amidohydrolase, encoded by BE87_RS05105 or WP_000114986.1.

Transport, extracellular
- Benzamide [extracellular space] <-> Benzamide [periplasm]. Benzamide diffusion extracellular to periplasm, no gene assigned.

C5-branched dibasic acid metabolism
- (3S)-Citryl-CoA <-> Acetyl-CoA + H+ + Oxaloacetate in the cytosol. (3S)-citryl-CoA oxaloacetate-lyase (acetyl-CoA-forming), encoded by BE87_RS17230 or WP_000478704.1.

Oxidative phosphorylation
- 2 Ferrocytochrome C + Hydrogen peroxide + 2 H+ -> 2 Ferricytochrome c + 2 H2O in the cytosol. Cytochrome c peroxidase (EC 1.11.1.5), encoded by WP_000784821.1.
- H2O + Diphosphate -> H+ + 2 phosphate in the cytosol. Inorganic Diphosphatase (EC 3.6.1.1), encoded by WP_000055075.1 or BE87_RS00785.

Steroid metabolism
- 25(S)-trihydroxycoprostanoyl-CoA + NAD+ <-> 3a,7a-Dihydroxy-5b-24-oxocholestanoyl-CoA + H+ + NADH in the cytosol. 3alpha,7alpha,24-trihydroxy-5beta-cholestanoyl-CoA oxidoreductase (NAD), encoded by BE87_RS09845 or BE87_RS23405.
- 11-deoxycorticosterone <-> 20-Hydroxy-3-oxopregn-4-en-21-al in the cytosol. 11-Deoxycorticosterone ketol-isomerase, encoded by BE87_RS07815 or WP_000724153.1.

Biosynthesis of siderophore group nonribosomal peptides
- H2O + Isochorismate -> 2,3-Dihydro-2,3-dihydroxybenzoate + Pyruvate in the cytosol. isochorismatase (EC 3.3.2.1), encoded by BE87_RS20310.
- 2,3-Dihydro-2,3-dihydroxybenzoate + NAD+ <-> 2,3-Dihydroxybenzoate + H+ + NADH in the cytosol. 2,3-dihydro-2,3-dihydroxybenzoate dehydrogenase (EC 1.3.1.28), encoded by BE87_RS20305.

Nicotine degradation
- 2,3-Dimethylmalate <-> Propionate + Pyruvate in the cytosol. 2,3-Dimethylmalate pyruvate-lyase, encoded by WP_000639996.1.

Primary amine metabolism
- FAD + H2O + trimethylamine -> FADH2 + H+ + Trimethylamine N-oxide in the cytosol. NADH:trimethylamine-N-oxide oxidoreductase, irreversible, encoded by BE87_RS12745 or BE87_RS18020.
- 2 H+ + NADH + Trimethylamine N-oxide -> H2O + NAD+ + trimethylamine in the cytosol. NADH:trimethylamine-N-oxide oxidorductase, irreversible, encoded by BE87_RS12745 or BE87_RS18020.

Diterpenoid biosynthesis
- 2-Oxoglutarate + Gibberellin A9 + O2 <-> CO2 + Gibberellin A4 + Succinate in the cytosol. (Gibberellin-9),2-oxoglutarate:oxygen oxidoreductase (3beta-hydroxylating), encoded by WP_000004042.1.
- 2-Oxoglutarate + Gibberellin 20 + O2 -> CO2 + Gibberellin 1 + Succinate in the cytosol. (Gibberellin-20),2-oxoglutarate:oxygen oxidoreductase (3beta-hydroxylating), encoded by WP_000004042.1.

Heparan sulfate degradation
- H2O + Lactulose -> D-Fructose + D-Galactose in the cytosol. B-galactosidase (Lactulose), encoded by 868174.3.620_12.peg.

tRNA Charging
- L-Glutamyl-tRNA(Glu) + H+ + NADPH -> L-Glutamate 1-semialdehyde + NADP+ + tRNA (Glu) in the cytosol. glutamyl-tRNA reductase (EC 1.2.1.70), encoded by BE87_RS16655 or WP_000173200.1.
- ATP + L-glutamate + tRNA (Glu) -> AMP + L-Glutamyl-tRNA(Glu) + Diphosphate in the cytosol. Glutamyl-tRNA synthetase (EC 6.1.1.17), encoded by BE87_RS09610.

Glycosphingolipid metabolism
- gibberellin A1(1-) + H2O -> GA2 + D-Galactose in the cytosol. Beta-Galactosidase (EC 3.2.1.23), encoded by BE87_RS21430.

Arachidonic acid metabolism
- 5(S)-HPETE(1-) + 2 Reduced glutathione -> 5(S)-HETE + Oxidized glutathione + H2O in the cytosol. Glutathione Peroxidase (EC 1.11.1.9), encoded by BE87_RS13805 or WP_001154187.1.

Histone phosphorylation
- Protein serine <-> [Protein]-D-serine in the cytosol. [Protein]-L-serine epimerase, encoded by BE87_RS02200 or WP_001297798.1.
- ATP + Protein histidine -> ADP + H+ + Protein N-pros-phosphohistidine in the cytosol. ATP:protein-L-histidine N(pi)-phosphotransferase, encoded by WP_000095707.1 or BE87_RS10065 or BE87_RS05960.

Limonene and pinene degradation
- cis-2-Methyl-5-isopropylhexa-2,5-dienal + H2O + NAD+ <-> cis-2-Methyl-5-isopropylhexa-2,5-dienoic acid + 2 H+ + NADH in the cytosol. cis-2-Methyl-5-isopropylhexa-2,5-dienal dehydrogenase, encoded by BE87_RS04455 or WP_000799956.1 or WP_001289165.1.
- H2O + NAD+ + trans-2-Methyl-5-isopropylhexa-2,5-dienal <-> 2 H+ + NADH + trans-2-Methyl-5-isopropylhexa-2,5-dienoic acid in the cytosol. trans-2-Methyl-5-isopropylhexa-2,5-dienal dehydrogenase, encoded by BE87_RS04455 or WP_000799956.1 or WP_001289165.1.

Naphthalene degradation
- 2-Methylnaphthalene + Fumarate -> Naphthyl-2-methyl-succinic acid in the cytosol. Spore photoproduct lyase (EC 4.1.99.-), encoded by WP_001076997.1.

D-Arginine and D-ornithine metabolism
- Ornithine <-> D-ornithinium(1+) in the cytosol. Ornithine racemase, encoded by BE87_RS09845 or BE87_RS23405.

Cyanoamino acid metabolism
- (Z)-Phenylacetaldehyde oxime <-> Benzyl cyanide + H2O in the cytosol. (Z)-phenylacetaldehyde-oxime hydro-lyase, encoded by WP_000128324.1 or BE87_RS01705 or BE87_RS16750.

CoA catabolism
- H2O + pantetheine -> cysteaminium + (R)-Pantothenate in the cytosol. (R)-Pantetheine Amidohydrolase (EC 3.5.1.92), encoded by WP_000368506.1 or BE87_RS13505.
- N-[(R)-pantothenoyl]-L-cysteinate + ATP <-> N-((R)-4-Phosphopantothenoyl)-L-cysteine + ADP + H+ in the cytosol. ATP:Pantothenate 4-Phosphotransferase (EC 2.7.1.33), encoded by BE87_RS24220.

Lipoate metabolism
- ATP + Lipoate <-> lipoyl-AMP(1-) + Diphosphate in the cytosol. RE1944 (EC 2.3.1.65), encoded by BE87_RS00105 or BE87_RS00110.

Carbon fixation in photosynthetic organisms
- H2O + Sedoheptulose 1,7-bisphosphate -> phosphate + Sedoheptulose 7-phosphate in the cytosol. Sedoheptulose 1,7-bisphosphate 1-phosphohydrolase, encoded by BE87_RS11600.

Isoquinoline alkaloid biosynthesis
- S-Adenosyl-L-methionine + Phospholipid olefinic fatty acid <-> S-Adenosyl-L-homocysteine + H+ + Phospholipid methylene fatty acid in the cytosol. S-Adenosyl-L-methionine:unsaturated-phospholipid methyltransferase, encoded by BE87_RS23460.

Selenoamino acid metabolism
- ATP + H2O + Selenide -> AMP + phosphate + Selenophosphate in the cytosol. Selenophosphate Synthase (EC 2.7.9.3), encoded by BE87_RS13405 or (WP_000362869.1 or WP_001297658.1).

Bile acid synthesis
- NAD+ + 5beta-cholestane-3alpha,7alpha,26-triol <-> H+ + NADH + 3alpha,7alpha-dihydroxy-5beta-cholestan-26-al in the cytosol. Alcohol Dehydrogenase Bile Acid Biosynthesis, encoded by BE87_RS03665 or WP_001345322.1 or BE87_RS00615 or BE87_RS21505 or BE87_RS15245 or BE87_RS16525 or WP_001345756.1 or WP_000737339.1.